AGORA2 Enterococcus faecium Com12: Urea cycle
Organism: Enterococcus faecium Com12
4 reactions and 5 genes.

- L-Glutamate 5-semialdehyde => 1-Pyrroline-5-carboxylate + H2O + H+ in the cytosol. L-Glutamate 5-Semialdehyde Dehydratase (Spontaneous), no gene assigned.
- L-citrulline + H2O + 2 H+ => CO2 + Ammonium + Ornithine in the cytosol. L Citrulline N5 carbamoyldihydrolase, encoded by WP_002313629.1 or EFVG_RS07395.
- Carbamoyl phosphate + Ornithine <=> L-citrulline + H+ + phosphate in the cytosol. ornithine carbamoyltransferase (EC 2.1.3.3), encoded by 565662.4.140_21.peg.
- H+ + Ornithine => CO2 + Putrescine in the cytosol. Ornithine Decarboxylase (EC 4.1.1.17), encoded by EFVG_RS04765 or WP_002313334.1.